One subsystem of 2702.329 (emmamglass/bacterialvaginosis_interactions), a genome-scale metabolic model of Gardnerella vaginalis: 6 reactions and 10 genes.
The model file names no subsystems; reactions are grouped by the subsystem or pathway that their identifiers have in BiGG, VMH, KEGG or MetaCyc, so a group may be only a fragment of its pathway.
Identifiers like spe:Spro_3206 are KEGG genes, often of other species, which seem to stand in for this genome's matching genes.

reaction | equation | compartment | EC | gene rule | PMID
N-Benzoylglycine amidohydrolase | Hippurate + H2O <=> Glycine + Benzoate | cytosol | 3.5.1.32 | spe:Spro_3206 | -
Phenylalanine Transaminase | L-Glutamate + Phenylpyruvate <=> 2-Oxoglutarate + L-Phenylalanine | cytosol | 2.6.1.1, 2.6.1.5, 2.6.1.57 | gvg:HMPREF0421_21299 or gvh:HMPREF9231_1230 | -
2-phenylacetamide amidohydrolase | 2-Phenylacetamide + H2O + H+ <=> NH3 + PACT | cytosol | 3.5.1.4 | vei:Veis_0353 or lagg:B0E33_10030 | -
Phenylacetate-Coa Ligase | CoA + PACT + ATP => Phenylacetyl-CoA + PPi + AMP + 2 H+ | cytosol | 6.2.1.30 | dov:DSCO28_35770 or dwd:DSCW_47150 or dalk:DSCA_28400 | -
Phenylpyruvate keto-enol-isomerase | Phenylpyruvate <=> enol-Phenylpyruvate | cytosol | 5.3.2.1 | tee:Tel_09965 | -
Acetaldehyde Dehydrogenase (Acetylating) | NAD + CoA + Acetaldehyde <=> NADH + Acetyl-CoA + H+ | cytosol | 1.2.1.10 | gvg:HMPREF0421_21285 | -

Subsystem: Phenylalanine metabolism